Pathway: Benzoate degradation - Novosphingobium sp. BL-52-GroH
KEGG pathway novb00362
Organism: Novosphingobium sp. BL-52-GroH (Prokaryotes > Bacteria > Alphaproteobacteria > Novosphingobium)
Projected from a reference pathway through KEGG orthologs, so not all of it need apply to this organism.
Only part of this genome's gene assignments is listed here.
Class: Metabolism > Xenobiotics biodegradation and metabolism

Reactions:
2-Hydroxycyclohexane-1-carbonyl-CoA => 2-Oxocyclohexane-1-carbonyl-CoA. 2-Hydroxycyclohexane-1-carbonyl-CoA + NAD+ <=> 2-Oxocyclohexane-1-carbonyl-CoA + NADH + H+ (R05582, EC 1.1.1.-). Catalysed by 2-hydroxycyclohexanecarboxyl-CoA dehydrogenase: ACFFDA_16410.
Cyclohexane-1-carboxylate => trans-4-Hydroxycyclohexanecarboxylate. Cyclohexane-1-carboxylate + 2 Reduced ferredoxin + Oxygen + 2 H+ <=> trans-4-Hydroxycyclohexanecarboxylate + 2 Oxidized ferredoxin + H2O (R13327, EC 1.14.15.40). Catalysed by 3-phenylpropionate/trans-cinnamate dioxygenase ferredoxin reductase component: ACFFDA_23440.
4-Hydroxy-2-oxopentanoate => Acetaldehyde + Pyruvate. Acetaldehyde + Pyruvate <=> 4-Hydroxy-2-oxopentanoate (R00750, EC 4.1.3.39). Catalysed by 4-hydroxy 2-oxovalerate aldolase: dmpG (ACFFDA_06085).
3-Oxoadipyl-CoA => Succinyl-CoA + Acetyl-CoA. Succinyl-CoA + Acetyl-CoA <=> CoA + 3-Oxoadipyl-CoA (R00829, EC 2.3.1.174). Catalysed by 3-oxoadipyl-CoA thiolase: pcaF (ACFFDA_05710).
3,4-Dihydroxybenzoate => 4-Carboxy-2-hydroxymuconate semialdehyde. 3,4-Dihydroxybenzoate + Oxygen <=> 4-Carboxy-2-hydroxymuconate semialdehyde (R01632, EC 1.13.11.8). Catalysed by protocatechuate 4,5-dioxygenase, alpha chain: ligA (ACFFDA_01695).
4-Hydroxybenzoate <=> 3,4-Dihydroxybenzoate. 4-Hydroxybenzoate + Oxygen + NADPH + H+ <=> 3,4-Dihydroxybenzoate + NADP+ + H2O (R01298, EC 1.14.13.2). Catalysed by p-hydroxybenzoate 3-monooxygenase: pobA (ACFFDA_07435).
Acetoacetyl-CoA => Acetyl-CoA. 2 Acetyl-CoA <=> CoA + Acetoacetyl-CoA (R00238, EC 2.3.1.9). Catalysed by acetyl-CoA C-acetyltransferase: ACFFDA_04685, bktB (ACFFDA_05485).
